One subsystem of Model Exported from COBRA Toolbox (duartetorreserick/Genome-scale_metabolic_reconstruction), a genome-scale metabolic model of an organism or community that the file does not name: 3 reactions and 18 genes.
The model file names no subsystems; reactions are grouped by the subsystem or pathway that their identifiers have in BiGG, VMH, KEGG or MetaCyc, so a group may be only a fragment of its pathway.

1. 1-phosphatidyl-1D-myo-inositol-3,4,5-trisphosphate 5-phosphohydrolase, EC 3.1.3.86
   H2O + 1-phosphatidyl-1D-myo-inositol 3,4,5-trisphosphate → phosphate + a 1-phosphatidyl-1D-myo-inositol 3,4-bisphosphate  (cytosol)
   Genes: G_PHVUL.003G001800 or G_PHVUL.011G188600 or G_PHVUL.004G023200 or G_PHVUL.004G089300 or G_PHVUL.004G146600 or G_PHVUL.007G060200 or G_PHVUL.007G173700 or G_PHVUL.007G158800 or G_PHVUL.007G117700 or G_PHVUL.007G084100 or G_PHVUL.001G170500 or G_PHVUL.001G017200 or G_PHVUL.001G153800 or G_PHVUL.002G181200 or G_PHVUL.002G109300 or G_PHVUL.002G042800 or G_PHVUL.002G253800

2. IP3 phosphatase, EC 3.1.3.36
   H2O + a 1-phosphatidyl-1D-myo-inositol 4,5-bisphosphate → phosphate + a 1-phosphatidyl-1D-myo-inositol 4-phosphate  (cytosol)
   Genes: G_PHVUL.003G001800 or G_PHVUL.011G188600 or G_PHVUL.004G023200 or G_PHVUL.004G089300 or G_PHVUL.004G146600 or G_PHVUL.007G060200 or G_PHVUL.007G173700 or G_PHVUL.007G158800 or G_PHVUL.007G117700 or G_PHVUL.007G084100 or G_PHVUL.001G170500 or G_PHVUL.001G017200 or G_PHVUL.001G153800 or G_PHVUL.002G181200 or G_PHVUL.002G109300 or G_PHVUL.002G042800 or G_PHVUL.002G253800

3. 1-phosphatidyl-1D-myo-inositol-3-phosphate 3-phosphohydrolase, EC 3.1.3.64
   H2O + a 1-phosphatidyl-1D-myo-inositol 3-phosphate → phosphate + a 1-phosphatidyl-1D-myo-inositol  (cytosol)
   Genes: G_PHVUL.007G105800

Subsystem: 3-phosphoinositide degradation